A KEGG organism pathway
Organism: Candidatus Competibacteraceae bacterium Lyne_18-Q3-R50-59_BATAC.383_cln (Prokaryotes > Bacteria > other Gammaproteobacteria > unclassified Gammaproteobacteria)
Projected from a reference pathway through KEGG orthologs, so not all of it need apply to this organism.
Only part of this genome's gene assignments is listed here.

Reactions
- Nitrogen => Ammonia. 16 ATP + Nitrogen + 8 Reduced ferredoxin + 8 H+ + 16 H2O <=> 16 Orthophosphate + 16 ADP + 8 Oxidized ferredoxin + 2 Ammonia + Hydrogen (R05185, EC 1.18.6.1). Catalysed by nitrogenase molybdenum-iron protein alpha chain: nifD (IPM89_08015); nitrogenase iron protein NifH: nifH (IPM89_08010).
- Nitrate => Nitrite. Nitrite + Acceptor + H2O <=> Nitrate + Reduced acceptor (R00798, EC 1.7.99.-). Catalysed by nitrate reductase / nitrite oxidoreductase, beta subunit: narH (IPM89_04020); nitrate reductase gamma subunit: narI (IPM89_04030).
- Nitrate => Nitrite. Nitrate + Hydroquinone <=> Nitrite + Quinone + H2O (R09497, EC 1.7.5.1). Catalysed by nitrate reductase / nitrite oxidoreductase, beta subunit: narH; nitrate reductase gamma subunit: narI.

Name of this pathway: Nitrogen cycle - Candidatus Competibacteraceae bacterium Lyne_18-Q3-R50-59_BATAC.383_cln
KEGG pathway cbly01310
Class: Pathway map
